One subsystem of AGORA2 Escherichia coli EC4402, a genome-scale metabolic model of Escherichia coli EC4402, version 2.01: 33 reactions and 55 genes.

1. Alditol:NADP+ 1-oxidoreductase
   Glycitol + NADP+ <=> Aldose + H+ + NADPH  (cytosol)
   Genes: WP_001186359.1

2. Alditol:NAD+ 1-oxidoreductase
   Glycitol + NAD+ <=> Aldose + H+ + NADH  (cytosol)
   Genes: WP_001186359.1

3. alpha-D-Glucose:NADP+ 1-oxidoreductase
   NADP+ + D-glucitol <=> D-glucose + H+ + NADPH  (cytosol)
   Genes: WP_001186359.1

4. xylose isomerase, EC 5.3.1.5
   D-glucose <=> D-Fructose  (cytosol)
   Genes: (WP_001149589.1 or ECEC4402_RS24075) or (WP_000789986.1 or ECEC4402_RS26815)

5. D-Fructose 2-phosphate phosphatase
   beta-D-Fructose 2-phosphate + H2O <=> D-Fructose + H+ + phosphate  (cytosol)
   Genes: WP_001302045.1

6. Hexokinase (D-Fructose:ATP), EC 2.7.1.1, 2.7.1.4
   ATP + D-Fructose => ADP + D-Fructose 6-phosphate + H+  (cytosol)

7. ADP:D-fructose-6-phosphate 1-phosphotransferase
   ADP + D-Fructose 6-phosphate <=> AMP + D-Fructose 1,6-bisphosphate + H+  (cytosol)
   Genes: WP_000621641.1

8. mannitol-1-phosphate 5-dehydrogenase, EC 1.1.1.17
   D-Mannitol 1-phosphate + NAD+ <=> D-Fructose 6-phosphate + H+ + NADH  (cytosol)
   Genes: (ECEC4402_RS24230 or WP_071525045.1 or WP_000645404.1) or (WP_071525045.1 or WP_000645404.1 or ECEC4402_RS24230)

9. Mannose-6-Phosphate Isomerase, EC 5.3.1.8
   D-Mannose 6-phosphate <=> D-Fructose 6-phosphate  (cytosol)
   Genes: WP_001170658.1 or ECEC4402_RS14995 or ECEC4402_RS15090 or ECEC4402_RS12175

10. sorbitol-6-phosphate dehydrogenase, EC 1.1.1.140
   NAD+ + D-Sorbitol 6-phosphate <=> D-Fructose 6-phosphate + H+ + NADH  (cytosol)
   Genes: (WP_001195421.1 or ECEC4402_RS26790 or ECEC4402_RS19345) or (WP_001195421.1 or ECEC4402_RS19345 or ECEC4402_RS26790)

11. Ketohexokinase, EC 2.7.1.3
   ATP + D-Fructose => ADP + D-Fructose 1-phosphate + H+  (cytosol)
   Genes: ECEC4402_RS26540

12. D-Fructose 1-Phosphate D-Glyceraldehyde-3-Phosphate-Lyase, EC 4.1.2.13
   D-Fructose 1-phosphate <=> Dihydroxyacetone phosphate + D-Glyceraldehyde  (cytosol)
   Genes: (ECEC4402_RS31775 or ECEC4402_RS20580) or WP_000440791.1

13. L-fuculose 1-phosphate aldolase, EC 4.1.2.17
   L-Fuculose 1-phosphate <=> Dihydroxyacetone phosphate + (S)-lactaldehyde  (cytosol)
   Genes: ECEC4402_RS19845 or ECEC4402_RS21680

14. Rhamnulose-1-phosphate aldolase, EC 4.1.2.19
   L-Rhamnulose 1-phosphate <=> Dihydroxyacetone phosphate + (S)-lactaldehyde  (cytosol)
   Genes: WP_001179721.1 or ECEC4402_RS26140

15. Triokinase, EC 2.7.1.28
   ATP + D-Glyceraldehyde => ADP + Glyceraldehyde 3-phosphate + H+  (cytosol)
   Genes: WP_000706350.1 or ECEC4402_RS03675 or WP_001301934.1

16. alpha-D-mannosyl-3-phosphoglycerate phosphohydrolase
   2-(alpha-D-Mannosyl)-3-phosphoglycerate + H2O <=> H+ + 2(alpha-D-Mannosyl)-D-glycerate + phosphate  (cytosol)
   Genes: WP_001303848.1

17. ATP:erythritol 4-phosphotransferase
   ATP + Erythritol <=> ADP + D-Erythritol 4-phosphate  (cytosol)
   Genes: WP_000136788.1 or ECEC4402_RS26270

18. Fructose-2, 6-Bisphosphate 2-Phosphatase, EC 3.1.3.46
   beta-D-fructofuranose 2,6-bisphosphate(4-) + H2O => D-Fructose 6-phosphate + phosphate  (cytosol)
   Genes: ECEC4402_RS03465

19. L-fucose isomerase, EC 5.3.1.25
   L-fucose <=> L-fuculose  (cytosol)
   Genes: ECEC4402_RS19855 or WP_001033899.1

20. L-fuculokinase, EC 2.7.1.51
   ATP + L-fuculose => ADP + L-Fuculose 1-phosphate + H+  (cytosol)
   Genes: ECEC4402_RS19860 or WP_000808390.1

21. Fucokinase, EC 2.7.1.52
   ATP + L-fucose => ADP + L-Fucose 1-phosphate + H+  (cytosol)
   Genes: ECEC4402_RS16275 or WP_000091263.1

22. Hexokinase (D-Mannose:ATP), EC 2.7.1.1, 2.7.1.7
   ATP + D-Mannose => ADP + H+ + D-Mannose 6-phosphate  (cytosol)

23. Phosphomannomutase, EC 5.4.2.8
   D-Mannose 1-phosphate <=> D-Mannose 6-phosphate  (cytosol)
   Genes: ECEC4402_RS15085

24. Mannose-1-Phosphate Guanylyltransferase (GDP), EC 2.7.7.22
   GDP + H+ + D-Mannose 1-phosphate => GDP-alpha-D-mannose(2-) + phosphate  (cytosol)
   Genes: (ECEC4402_RS15090 or ECEC4402_RS14995) or (ECEC4402_RS14995 or ECEC4402_RS15090)

25. GDP-D-Mannose Dehydratase, EC 4.2.1.47
   GDP-alpha-D-mannose(2-) => GDP-4-dehydro-6-deoxy-alpha-D-mannose(2-) + H2O  (cytosol)
   Genes: ECEC4402_RS15110 or WP_000169624.1 or ECEC4402_RS15010 or WP_000048190.1

26. GDP-L-Fucose Synthase, EC 1.1.1.271
   GDP-4-dehydro-6-deoxy-alpha-D-mannose(2-) + H+ + NADPH => GDP-L-fucose(2-) + NADP+  (cytosol)
   Genes: ECEC4402_RS15005 or ECEC4402_RS15105

27. Alpha-galactosidase (EC 3.2.1.22)
   H2O + mannotriose (beta-1,4) <=> D-Galactose + Melibiose  (cytosol)
   Genes: ECEC4402_RS27410

28. mannitol 1 phosphatase
   H2O + D-Mannitol 1-phosphate => D-Mannitol + phosphate  (cytosol)
   Genes: ECEC4402_RS06880

29. L-rhamnose isomerase, EC 5.3.1.14
   L-Rhamnose <=> L-Rhamnulose  (cytosol)
   Genes: (WP_001301857.1 or ECEC4402_RS26145) or (WP_001301857.1 or ECEC4402_RS26145)

30. rhamnulokinase, EC 2.7.1.5
   ATP + L-Rhamnulose => ADP + H+ + L-Rhamnulose 1-phosphate  (cytosol)
   Genes: WP_000144081.1 or ECEC4402_RS26150

31. salicylaldehyde:NAD+ oxidoreductase
   H2O + NAD+ + Salicylaldehyde <=> 2 H+ + NADH + Salicylic acid, o-Hydroxybenzoic acid  (cytosol)
   Genes: WP_000799956.1 or ECEC4402_RS23135

32. L-sorbose 1-phosphate reductase, EC 1.1.1.-
   NADPH + L-Sorbose 1-phosphate <=> NADP+ + D-Sorbitol 6-phosphate  (cytosol)
   Genes: ECEC4402_RS26765 or WP_000858545.1

33. Xylitol:NADP+ oxidoreductase, EC 1.1.1.179
   NADP+ + xylitol <=> H+ + NADPH + aldehydo-D-xylose  (cytosol)
   Genes: WP_001186359.1

Subsystem: Fructose and mannose metabolism